Glutathione metabolism in Burkholderia cepacia (strain J2315 / LMG 16656)
Subsystem of Path2Models BMID000000141094, a genome-scale metabolic model of Burkholderia cepacia (strain J2315 / LMG 16656). It holds 20 reactions and 58 genes.
The model assigns no subsystems; reactions are grouped by the KEGG pathway of their KEGG reaction, so a group may be only a fragment of its pathway. Arrows are two-way because the pipeline did not curate directions.

- H(+) + 6-O-phosphono-D-glucono-1,5-lactone + NADPH ⇌ NADP(+) + beta-D-glucose 6-phosphate(2-) in the intracellular. D-glucose-6-phosphate:NADP+ 1-oxidoreductase (EC 1.1.1.49), encoded by BCAL3042 or BCAM2600 or MetaCyc_GJI4_6243_MONOMER or MetaCyc_GJI4_3120_MONOMER.
- CO(2) + D-ribulose 5-phosphate(2-) + NADPH ⇌ 6-phosphonatooxy-D-gluconate + NADP(+) in the intracellular. 6-phospho-D-gluconate:NADP+ 2-oxidoreductase (decarboxylating) (EC 1.1.1.-, 1.1.1.44), encoded by BCAM0941 or MetaCyc_GJI4_4563_MONOMER.
- CO(2) + 2-oxoglutarate + NADPH ⇌ NADP(+) + isocitrate(3-) in the intracellular. Isocitrate:NADP+ oxidoreductase (decarboxylating) (EC 1.1.1.42), encoded by BCAL2735 or BCAL2736.
- H(+) + glutathione disulfide(2-) + NADPH ⇌ NADP(+) + 2 glutathione in the intracellular. glutathione:NADP+ oxidoreductase (EC 1.6.4.2, 1.8.1.7), encoded by BCAL0586 or MetaCyc_GJI4_614_MONOMER.
- hydrogen peroxide + 2 glutathione ⇌ glutathione disulfide(2-) + 2 H2O in the intracellular. glutathione:hydrogen-peroxide oxidoreductase (EC 1.11.1.9), encoded by BCAL2106 or MetaCyc_GJI4_2144_MONOMER.
- lipid + glutathione disulfide(2-) + 2 H2O ⇌ alkyl hydroperoxide + 2 glutathione in the intracellular. glutathione:lipid-hydroperoxide oxidoreductase (EC 1.11.1.12), encoded by MetaCyc_GJI4_2144_MONOMER.
- H(+) + glutathione + ADP + phosphate ⇌ glycine + ATP + L-gamma-glutamyl-L-cysteinate(1-) in the intracellular. gamma-L-glutamyl-L-cysteine:glycine ligase (ADP-forming) (EC 6.3.2.3), encoded by BCAL0732 or MetaCyc_GJI4_760_MONOMER.
- H(+) + L-gamma-glutamyl-L-cysteinate(1-) + ADP + phosphate ⇌ ATP + L-cysteine zwitterion + L-glutamate in the intracellular. L-glutamate:L-cysteine gamma-ligase (ADP-forming) (EC 6.3.2.2), encoded by BCAL0439 or BCAL0731 or MetaCyc_GJI4_467_MONOMER or MetaCyc_GJI4_759_MONOMER.
- H2O + L-cysteinylglycine ⇌ glycine + L-cysteine zwitterion in the intracellular. L-cysteinylglycine dipeptidase (EC 3.4.11.1, 3.4.11.2, 3.4.11.23, 3.4.13.-, 3.4.13.18, 3.4.13.3), encoded by BCAL0358 or BCAL2993 or BCAL2676 or MetaCyc_GJI4_2731_MONOMER.
- H2O + R-S-Cysteinylglycine ⇌ S-alkyl-L-cysteine + glycine in the intracellular. R04951 (EC 3.4.11.1, 3.4.11.2, 3.4.11.23, 3.4.13.-), encoded by BCAL0358 or BCAL2993 or BCAL2676.
- H2O + R-S-Glutathione ⇌ H(+) + R-S-Cysteinylglycine + L-glutamate in the intracellular. (5-Glutamyl)-peptide:amino-acid 5-glutamyltransferase (EC 2.3.2.2), encoded by BCAL0714 or BCAL0930 or BCAM1309 or BCAM1955 or BCAS0751.
- H2O + glutathione ⇌ L-cysteinylglycine + L-glutamate in the intracellular. glutathione gamma-glutamylaminopeptidase (EC 2.3.2.2, 3.4.11.4, 3.4.19.13), encoded by BCAL0714 or BCAL0930 or BCAM1309 or BCAM1955 or BCAS0751.
- H(+) + an L-amino acid + glutathione ⇌ 5-L-glutamyl amino acid + L-cysteinylglycine in the intracellular. glutathione:L-amino-acid 5-glutamyltransferase (EC 2.3.2.2), encoded by BCAL0714 or BCAL0930 or BCAM1309 or BCAM1955 or BCAS0751 or MetaCyc_GJI4_7239_MONOMER or MetaCyc_GJI4_956_MONOMER or MetaCyc_GJI4_4934_MONOMER or MetaCyc_GJI4_5584_MONOMER.
- H(+) + an L-amino acid + 5-oxo-L-prolinate ⇌ 5-L-glutamyl amino acid in the intracellular. (5-L-Glutamyl)-L-amino-acid 5-glutamyltransferase (cyclizing) (EC 2.3.2.4), no gene assigned.
- 2 H2O + ATP + 5-oxo-L-prolinate ⇌ H(+) + ADP + L-glutamate + phosphate in the intracellular. 5-oxo-L-proline amidohydrolase (ATP-hydrolysing) (EC 3.5.2.9), encoded by BCAM0578 or MetaCyc_GJI4_4200_MONOMER.
- hexyl group + R-S-Glutathione ⇌ glutathione + RX in the intracellular. RX:glutathione R-transferase (EC 2.5.1.18), encoded by BCAL0186 or BCAL0557 or BCAL0639 or BCAL0647 or BCAL1733 or BCAL2321 or BCAL2323 or BCAL3331 or BCAM0431 or BCAM0590 or BCAM0703 or BCAM0775 or BCAM0879 or BCAM0979 or BCAM1941 or BCAM2644 or BCAM2667.
- H(+) + L-ornithinium(1+) ⇌ putrescine + CO(2) in the intracellular. L-ornithine carboxy-lyase (putrescine-forming) (EC 4.1.1.17), encoded by BCAM1111 or MetaCyc_GJI4_2696_MONOMER or MetaCyc_GJI4_4735_MONOMER.
- H(+) + spermidine(3+) + 5'-S-methyl-5'-thioadenosine ⇌ putrescine + S-adenosylmethioninaminium in the intracellular. S-adenosylmethioninamine:putrescine 3-aminopropyltransferase (EC 2.5.1.16), encoded by BCAL3390 or BCAM2086 or BCAS0456 or MetaCyc_GJI4_5714_MONOMER or MetaCyc_GJI4_3470_MONOMER.
- H(+) + 5'-S-methyl-5'-thioadenosine + spermine(4+) ⇌ spermidine(3+) + S-adenosylmethioninaminium in the intracellular. S-adenosylmethioninamine:spermidine 3-aminopropyltransferase (EC 2.5.1.16, 2.5.1.22), encoded by BCAL3390 or BCAM2086 or BCAS0456.
- H(+) + 5'-S-methyl-5'-thioadenosine + aminopropylcadaverine ⇌ S-adenosylmethioninaminium + cadaverine in the intracellular. S-adenosylmethioninamine:cadaverine 3-aminopropyltransferase (EC 2.5.1.16), encoded by BCAL3390 or BCAM2086 or BCAS0456.